One subsystem of EMBL GEMs Bosea thiooxidans DSM 9653, a genome-scale metabolic model of Bosea thiooxidans DSM 9653: 128 reactions and 112 genes.
The model file names no subsystems; reactions are grouped by the subsystem or pathway that their identifiers have in BiGG, VMH, KEGG or MetaCyc, so a group may be only a fragment of its pathway.

1. Acyl-carrier protein synthase, EC 2.7.8.7
   Apoprotein + CoA => Acyl carrier protein + H+ + Adenosine 3',5'-bisphosphate  (cytosol)
   Genes: WP_055726253.1

2. 4-aminobenzoate synthase, EC 4.1.3.38
   4-amino-4-deoxychorismate => 4-Aminobenzoate + H+ + Pyruvate  (cytosol)
   Genes: WP_055727518.1

3. Dihydropteroate synthase, EC 2.5.1.15
   4-Aminobenzoate + 6-hydroxymethyl-dihydropterin pyrophosphate => Dihydropteroate + Diphosphate  (cytosol)
   Genes: WP_055729513.1

4. Dihydrofolate synthase, EC 6.3.2.17
   ATP + Dihydropteroate + L-Glutamate => ADP + 7,8-Dihydrofolate + H+ + Phosphate  (cytosol)
   Genes: WP_055726597.1 or WP_055729513.1

5. Dihydrofolate reductase, EC 1.5.1.3
   7,8-Dihydrofolate + H+ + NADPH <=> NADP+ + 5,6,7,8-Tetrahydrofolate  (cytosol)
   Genes: WP_055728900.1

6. S-adenosylmethione:2-demthylmenaquinole methyltransferase (menaquinone 8), EC 2.1.1.163
   2-Demethylmenaquinol 8 + S-Adenosyl-L-methionine => S-Adenosyl-L-homocysteine + H+ + Menaquinol 8  (cytosol)
   Genes: WP_055729405.1 or WP_055730050.1

7. 4-amino-2-methyl-5-phosphomethylpyrimidine synthetase
   5-amino-1-(5-phospho-D-ribosyl)imidazole + H2O => 4-Amino-2-methyl-5-phosphomethylpyrimidine + 2 Formate + 4 H+  (cytosol)
   Genes: WP_055726659.1

8. Phosphomethylpyrimidine kinase, EC 2.7.4.7
   4-Amino-2-methyl-5-phosphomethylpyrimidine + ATP => 2-Methyl-4-amino-5-hydroxymethylpyrimidine diphosphate + ADP  (cytosol)
   Genes: WP_055730615.1

9. Thiamine-phosphate diphosphorylase, EC 2.5.1.3
   2-Methyl-4-amino-5-hydroxymethylpyrimidine diphosphate + 4-Methyl-5-(2-phosphoethyl)-thiazole + H+ => Diphosphate + Thiamin monophosphate  (cytosol)
   Genes: WP_055730615.1 or WP_079592036.1

10. Thiamine-phosphate kinase, EC 2.7.4.16
   ATP + Thiamin monophosphate => ADP + Thiamine diphosphate  (cytosol)
   Genes: WP_079591928.1

11. 4-amino-2-methyl-5-phosphomethylpyrimidine synthetase
   5-amino-1-(5-phospho-D-ribosyl)imidazole + H2O + NAD+ => 4-Amino-2-methyl-5-phosphomethylpyrimidine + 2 Formate + 3 H+ + NADH  (cytosol)
   Genes: WP_055726659.1

12. Biotin synthase, EC 2.8.1.6
   Dethiobiotin + 2 Sulfur <=> Biotin + Hydrogen sulfide  (cytosol)

13. Cyclic pyranopterin monophosphate synthase, EC 4.1.99.18
   GTP + H2O => Cyclic pyranopterin monophosphate + Diphosphate  (cytosol)

14. Molybdopterin synthase
   Cyclic pyranopterin monophosphate + Cu2+ + 2 MoaD Protein with thiocarboxylate => 5 H+ + 2 MoaD Protein with carboxylate + Molybdopterin  (cytosol)
   Genes: WP_055727413.1 and WP_079591039.1

15. Molybdopterin synthase sulfurylase
   ATP + H+ + MoaD Protein with carboxylate => MoaD Protein with bound AMP + Diphosphate  (cytosol)

16. MoaD sulfuration (nadh, assumed)
   IscS with bound sulfur + MoaD Protein with bound AMP + NADH => AMP + IscS sulfur acceptor protein + MoaD Protein with thiocarboxylate + NAD+  (cytosol)

17. ISC Cysteine desulfuration
   L-Cysteine + IscS sulfur acceptor protein => L-Alanine + IscS with bound sulfur  (cytosol)
   Genes: WP_079591251.1

18. Alanine transaminase
   L-Alanine + Pyridoxal 5'-phosphate => Pyridoxamine 5'-phosphate + Pyruvate  (cytosol)
   Genes: WP_055726181.1 or WP_055726280.1 or (WP_055726181.1 and WP_055726280.1)

19. Hypothetical enyme, EC 3.1.3.74
   H2O + Pyridoxamine 5'-phosphate => Phosphate + Pyridoxamine  (cytosol)

20. Pyridoxamine kinase, EC 2.7.1.35
   ATP + Pyridoxamine => ADP + H+ + Pyridoxamine 5'-phosphate  (cytosol)
   Genes: WP_055728925.1

21. Pyridoxamine 5'-phosphate oxidase, EC 1.4.3.5
   H2O + O2 + Pyridoxamine 5'-phosphate => Hydrogen peroxide + Ammonium + Pyridoxal 5'-phosphate  (cytosol)
   Genes: WP_055729520.1

22. D-alanine transaminase
   D-Alanine + Pyridoxal 5'-phosphate => Pyridoxamine 5'-phosphate + Pyruvate  (cytosol)
   Genes: WP_055726181.1 or WP_055726280.1 or (WP_055726181.1 and WP_055726280.1)

23. Pyridoxal 5-phosphate phosphatase, EC 3.1.3.74
   H2O + Pyridoxal 5'-phosphate => Phosphate + Pyridoxal  (cytosol)
   Genes: WP_055728925.1

24. Pyridoxal kinase, EC 2.7.1.35
   ATP + Pyridoxal => ADP + H+ + Pyridoxal 5'-phosphate  (cytosol)
   Genes: WP_055728925.1

25. Molybdopterin adenylyltransferase, EC 2.7.7.75
   ATP + H+ + Molybdopterin => Adenylated molybdopterin + Diphosphate  (cytosol)
   Genes: WP_055727119.1

26. Bis-molybdenum cofactor synthase
   Molybdenum cofactor + Adenylated molybdopterin => AMP + Bis-molybdenum cofactor + Cu2+  (cytosol)
   Genes: WP_055727007.1 or WP_079591360.1

27. Bis-molybdopterin guanine dinucleotide synthase (single GDP)
   Bis-molybdenum cofactor + GTP + H+ => Bis-molybdopterin mono-guanine dinucleotide + Diphosphate  (cytosol)
   Genes: WP_055730886.1

28. Bis-molybdopterin guanine dinucleotide synthase
   Bis-molybdopterin mono-guanine dinucleotide + GTP + H+ => Bis-molybdopterin guanine dinucleotide + Diphosphate  (cytosol)
   Genes: WP_055730886.1

29. Molybdenum cofactor synthase
   2 H+ + Molybdate + Adenylated molybdopterin => AMP + Cu2+ + H2O + Molybdenum cofactor  (cytosol)
   Genes: WP_055727007.1 or WP_079591360.1

30. 3,4-Dihydroxy-2-butanone-4-phosphate synthase, EC 4.1.99.12
   D-Ribulose 5-phosphate => 3,4-dihydroxy-2-butanone 4-phosphate + Formate + H+  (cytosol)
   Genes: WP_055729434.1 or WP_055729509.1

31. Riboflavin synthase, EC 2.5.1.78
   4-(1-D-Ribitylamino)-5-aminouracil + 3,4-dihydroxy-2-butanone 4-phosphate => 6,7-Dimethyl-8-(1-D-ribityl)lumazine + 2 H2O + Phosphate  (cytosol)
   Genes: WP_055726284.1 or (WP_055726283.1 and WP_055726284.1)

32. Riboflavin synthase, EC 2.5.1.9
   2 6,7-Dimethyl-8-(1-D-ribityl)lumazine => 4-(1-D-Ribitylamino)-5-aminouracil + Riboflavin  (cytosol)
   Genes: WP_055726283.1 or WP_055726284.1 or (WP_055726283.1 and WP_055726284.1)

33. Flavin reductase (NAD), EC 1.5.1.41
   H+ + NADH + Riboflavin => NAD+ + Reduced riboflavin  (cytosol)

34. Riboflavin kinase, EC 2.7.1.26
   ATP + Riboflavin => ADP + FMN + H+  (cytosol)
   Genes: WP_055727655.1 or WP_079591418.1

35. FMN adenylyltransferase, EC 2.7.7.2
   ATP + FMN + H+ => FAD + Diphosphate  (cytosol)
   Genes: WP_055727655.1

36. FMN reductase, EC 1.5.1.42
   FMN + H+ + NADH => Reduced FMN + NAD+  (cytosol)
   Genes: WP_055726469.1 or WP_055727232.1 or WP_055727621.1 or WP_055729644.1

37. FMN reductase, EC 1.5.1.39
   FMN + H+ + NADPH => Reduced FMN + NADP+  (cytosol)
   Genes: WP_055727232.1 or WP_055727621.1 or WP_055729644.1

38. 1,4-dihydroxy-2-napthoyl-CoA synthase
   H+ + O-Succinylbenzoyl-CoA => 1,4-dihydroxy-2-napthoyl-CoA + H2O  (cytosol)

39. 1,4-dihydroxy-2-napthoyl-CoA thioesterase
   1,4-dihydroxy-2-napthoyl-CoA + H2O => CoA + 1,4-Dihydroxy-2-naphthoate + H+  (cytosol)
   Genes: WP_055728039.1

40. 1,4-dihydroxy-2-naphthoate octaprenyltransferase
   1,4-Dihydroxy-2-naphthoate + All-trans-Octaprenyl diphosphate => 2-Demethylmenaquinone 8 + CO2 + H+ + Diphosphate  (cytosol)

41. S-adenosylmethione:2-demethylmenaquinone methyltransferase
   2-Demethylmenaquinone 8 + S-Adenosyl-L-methionine => S-Adenosyl-L-homocysteine + H+ + Menaquinone 8  (cytosol)
   Genes: WP_055726187.1 or WP_055728336.1 or WP_055730050.1

42. 1-Deoxy-D-xylulose kinase, EC 2.7.1
   ATP + 1-deoxy-D-xylulose => ADP + 1-deoxy-D-xylulose 5-phosphate + H+  (cytosol)
   Genes: WP_055730523.1

43. 1-deoxy-D-xylulose reductoisomerase, EC 1.1.1.267
   1-deoxy-D-xylulose 5-phosphate + H+ + NADPH => 2-C-methyl-D-erythritol 4-phosphate + NADP+  (cytosol)
   Genes: WP_055726996.1

44. 2-C-methyl-D-erythritol 4-phosphate cytidylyltransferase, EC 2.7.7.60
   2-C-methyl-D-erythritol 4-phosphate + CTP + H+ => 4-(cytidine 5'-diphospho)-2-C-methyl-D-erythritol + Diphosphate  (cytosol)

45. 4-(cytidine 5'-diphospho)-2-C-methyl-D-erythritol kinase, EC 2.7.1.148
   4-(cytidine 5'-diphospho)-2-C-methyl-D-erythritol + ATP => 2-phospho-4-(cytidine 5'-diphospho)-2-C-methyl-D-erythritol + ADP + H+  (cytosol)
   Genes: WP_055727101.1

46. 2-C-methyl-D-erythritol 2,4-cyclodiphosphate synthase, EC 4.6.1.12
   2-phospho-4-(cytidine 5'-diphospho)-2-C-methyl-D-erythritol => 2-C-methyl-D-erythritol 2,4-cyclodiphosphate + CMP  (cytosol)
   Genes: WP_079591260.1

47. 2C-methyl-D-erythritol 2,4 cyclodiphosphate dehydratase
   2-C-methyl-D-erythritol 2,4-cyclodiphosphate + NADH => 1-hydroxy-2-methyl-2-(E)-butenyl 4-diphosphate + H2O + NAD+  (cytosol)
   Genes: WP_055728099.1

48. 1-hydroxy-2-methyl-2-(E)-butenyl 4-diphosphate reductase (dmpp), EC 1.17.1.2
   H+ + 1-hydroxy-2-methyl-2-(E)-butenyl 4-diphosphate + NADH => Dimethylallyl diphosphate + H2O + NAD+  (cytosol)
   Genes: WP_055729820.1 or WP_079591350.1

49. Dimethylallyltranstransferase, EC 2.5.1.1
   Dimethylallyl diphosphate + Isopentenyl diphosphate => Geranyl diphosphate + Diphosphate  (cytosol)
   Genes: WP_055727102.1 or WP_055728136.1

50. Geranyltranstransferase, EC 2.5.1.10
   Geranyl diphosphate + Isopentenyl diphosphate => Farnesyl diphosphate + Diphosphate  (cytosol)
   Genes: WP_055727102.1 or WP_055728136.1 or WP_079591683.1

51. Heme O synthase, EC 2.5.1.-
   Farnesyl diphosphate + H2O + Protoheme => Heme O + Diphosphate  (cytosol)
   Genes: WP_055730806.1

52. Octaprenyl pyrophosphate synthase, EC 2.5.1.90
   Farnesyl diphosphate + 5 Isopentenyl diphosphate => All-trans-Octaprenyl diphosphate + 5 Diphosphate  (cytosol)
   Genes: WP_055727102.1

53. Hydroxybenzoate octaprenyltransferase, EC 2.5.1.39
   4-Hydroxybenzoate + All-trans-Octaprenyl diphosphate => 3-Octaprenyl-4-hydroxybenzoate + Diphosphate  (cytosol)
   Genes: WP_055730267.1

54. Octaprenyl-hydroxybenzoate decarboxylase, EC 4.1.1.98
   3-Octaprenyl-4-hydroxybenzoate + H+ => 2-Octaprenylphenol + CO2  (cytosol)
   Genes: WP_055729802.1 or WP_079592197.1 or (WP_055729802.1 and WP_079592197.1)

55. 2-Octaprenylphenol hydroxylase
   2-Octaprenylphenol + 0.5 O2 => 2-Octaprenyl-6-hydroxyphenol  (cytosol)
   Genes: WP_055730051.1

56. Undecaprenyl diphosphate synthase, EC 2.5.1, 2.5.1.31, 2.5.1.
   Farnesyl diphosphate + 8 Isopentenyl diphosphate => 8 Diphosphate + Undecaprenyl diphosphate  (cytosol)
   Genes: WP_055727541.1

57. 1-hydroxy-2-methyl-2-(E)-butenyl 4-diphosphate reductase (ipdp), EC 1.17.1.2
   H+ + 1-hydroxy-2-methyl-2-(E)-butenyl 4-diphosphate + NADH => H2O + Isopentenyl diphosphate + NAD+  (cytosol)
   Genes: WP_055729820.1 or WP_079591350.1

58. Pyridoxine 5'-phosphate synthase
   1-deoxy-D-xylulose 5-phosphate + NAD+ + O-Phospho-4-hydroxy-L-threonine => CO2 + H+ + 2 H2O + NADH + Pyridoxine 5'-phosphate + Phosphate  (cytosol)
   Genes: WP_055726254.1 and WP_055727522.1

59. Pyridoxine 5'-phosphate oxidase, EC 1.4.3.5
   O2 + Pyridoxine 5'-phosphate => Hydrogen peroxide + Pyridoxal 5'-phosphate  (cytosol)
   Genes: WP_055729520.1

60. Pyridoxine 5-phosphate phosphatase, EC 3.1.3.74
   H2O + Pyridoxine 5'-phosphate => Phosphate + Pyridoxine  (cytosol)
   Genes: WP_055728925.1

61. Pyridoxine kinase, EC 2.7.1.35
   ATP + Pyridoxine => ADP + H+ + Pyridoxine 5'-phosphate  (cytosol)
   Genes: WP_055728925.1

62. Thiazole phosphate synthesis
   ATP + L-Cysteine + 1-deoxy-D-xylulose 5-phosphate + L-Tyrosine => 4-Methyl-5-(2-phosphoethyl)-thiazole + L-Alanine + AMP + CO2 + H+ + H2O + Diphosphate + 4-Hydroxy-benzyl alcohol  (cytosol)
   Genes: WP_055726196.1 or WP_079591928.1 or WP_079592037.1 or WP_079592063.1

63. Erythrose 4-phosphate dehydrogenase, EC 1.2.1.72
   D-Erythrose 4-phosphate + H2O + NAD+ <=> 4-Phospho-D-erythronate + 2 H+ + NADH  (cytosol)
   Genes: WP_055728051.1

64. Erythronate 4-phosphate (4per) dehydrogenase, EC 1.1.1.290
   4-Phospho-D-erythronate + NAD+ <=> H+ + NADH + 2-Oxo-3-hydroxy-4-phosphobutanoate  (cytosol)

65. O-Phospho-4-hydroxy-L-threonine:2-oxoglutarate aminotransferase, EC 2.6.1.52
   L-Glutamate + 2-Oxo-3-hydroxy-4-phosphobutanoate <=> 2-Oxoglutarate + O-Phospho-4-hydroxy-L-threonine  (cytosol)

66. 4-Hydroxy-L-threonine synthase, EC 4.2.3.1
   H2O + O-Phospho-4-hydroxy-L-threonine => 4-Hydroxy-L-threonine + Phosphate  (cytosol)
   Genes: WP_055730812.1

67. 4-Hydroxy-L-threonine kinase, EC 2.7.1
   4-Hydroxy-L-threonine + ATP => ADP + H+ + O-Phospho-4-hydroxy-L-threonine  (cytosol)

68. FAD reductase, EC 1.5.1.45
   FAD + H+ + NADH => FADH2 + NAD+  (cytosol)
   Genes: WP_055726658.1 or WP_055727947.1

69. GDP diphosphokinase, EC 2.7.6.5
   ATP + GDP => AMP + H+ + Guanosine 3',5'-bis(diphosphate)  (cytosol)
   Genes: WP_055726481.1

70. Guanosine-3',5'-bis(diphosphate) 3'-diphosphatase, EC 3.1.7.2
   H2O + Guanosine 3',5'-bis(diphosphate) => GDP + Diphosphate  (cytosol)
   Genes: WP_055726481.1

71. Gamma-glutamylcysteine synthetase, EC 6.3.2.2
   ATP + L-Cysteine + L-Glutamate => ADP + Gamma-L-Glutamyl-L-cysteine + H+ + Phosphate  (cytosol)

72. Glutathione synthetase, EC 6.3.2.3
   ATP + Gamma-L-Glutamyl-L-cysteine + Glycine => ADP + Reduced glutathione + H+ + Phosphate  (cytosol)
   Genes: WP_055728330.1

73. Formaldehyde glutathione ligase (spontaneous), EC 4.4.1.22
   Formaldehyde + Reduced glutathione <=> Hydroxymethylglutathione  (cytosol)
   Genes: none (spontaneous)

74. Formaldehyde dehydrogenase, EC 1.1.1, 1.1.1.284
   Hydroxymethylglutathione + NAD+ <=> S-Formylglutathione + H+ + NADH  (cytosol)
   Genes: WP_055729537.1

75. S-Formylglutathione hydralase, EC 3.1.2.12
   S-Formylglutathione + H2O => Formate + Reduced glutathione + H+  (cytosol)
   Genes: WP_055729538.1

76. Glutathione oxidoreductase, EC 1.8.1.7
   Oxidized glutathione + H+ + NADPH <=> 2 Reduced glutathione + NADP+  (cytosol)
   Genes: WP_055726408.1

77. Glutathione hydralase (periplasmic), EC 3.4.19, 3.4.19.13
   Reduced glutathione + H2O => Cys-Gly + L-Glutamate  (periplasm)
   Genes: WP_055728642.1

78. GTP cyclohydrolase I, EC 3.5.4.16
   GTP + H2O => 2-Amino-4-hydroxy-6-(erythro-1,2,3-trihydroxypropyl)dihydropteridine triphosphate + Formate + H+  (cytosol)
   Genes: WP_055727890.1 or WP_055729958.1

79. Dihydroneopterin triphosphate pyrophosphatase, EC 3.6.1.67
   2-Amino-4-hydroxy-6-(erythro-1,2,3-trihydroxypropyl)dihydropteridine triphosphate + H2O => Dihydroneopterin monophosphate + H+ + Diphosphate  (cytosol)
   Genes: WP_055728504.1 or WP_055729036.1 or WP_055730040.1 or WP_055730858.1

80. Dihydroneopterin monophosphate dephosphorylase, EC 3.6.1.-
   Dihydroneopterin monophosphate + H2O => Dihydroneopterin + Phosphate  (cytosol)
   Genes: WP_055728504.1 or WP_055730040.1 or WP_055730858.1

81. Dihydroneopterin aldolase reversible, EC 4.1.2.25
   Dihydroneopterin <=> 6-hydroxymethyl dihydropterin + Glycolaldehyde  (cytosol)
   Genes: WP_079591856.1

82. 6-hydroxymethyl-dihydropterin pyrophosphokinase, EC 2.7.6.3
   6-hydroxymethyl dihydropterin + ATP => 6-hydroxymethyl-dihydropterin pyrophosphate + AMP + H+  (cytosol)
   Genes: WP_055729515.1

83. GTP cyclohydrolase II (25drapp), EC 3.5.4.25
   GTP + 3 H2O => 2,5-Diamino-6-(ribosylamino)-4-(3H)-pyrimidinone 5'-phosphate + Formate + 2 H+ + Diphosphate  (cytosol)
   Genes: WP_055729434.1 or WP_055729509.1

84. Diaminohydroxyphosphoribosylaminopryrimidine deaminase (25drapp), EC 3.5.4.26
   2,5-Diamino-6-(ribosylamino)-4-(3H)-pyrimidinone 5'-phosphate + H+ + H2O => 5-Amino-6-(5'-phosphoribosylamino)uracil + Ammonium  (cytosol)
   Genes: WP_055726282.1

85. 5-amino-6-(5-phosphoribosylamino)uracil reductase, EC 1.1.1.193
   5-Amino-6-(5'-phosphoribosylamino)uracil + H+ + NADPH => 5-Amino-6-(5'-phosphoribitylamino)uracil + NADP+  (cytosol)
   Genes: WP_055726282.1

86. Pyrimidine phosphatase, EC 3.1.3.-
   5-Amino-6-(5'-phosphoribitylamino)uracil + H2O => 4-(1-D-Ribitylamino)-5-aminouracil + Phosphate  (cytosol)

87. GTP diphosphokinase, EC 2.7.6.5
   ATP + GTP => AMP + Guanosine 3'-diphosphate 5'-triphosphate + H+  (cytosol)
   Genes: WP_055726481.1

88. Guanosine 3'-diphosphate 5'-triphosphate 3'-diphosphatase, EC 3.1.7.2
   Guanosine 3'-diphosphate 5'-triphosphate + H2O => GTP + Diphosphate  (cytosol)
   Genes: WP_055726481.1

89. Hydroxymethylpyrimidine kinase (ATP), EC 2.7.1.49
   4-Amino-5-hydroxymethyl-2-methylpyrimidine + ATP => 4-Amino-2-methyl-5-phosphomethylpyrimidine + ADP + H+  (cytosol)
   Genes: WP_055728925.1 or WP_055730615.1

90. Lipoyl(octanoyl) transferase
   H+ + Octanoyl-ACP (n-C8:0ACP) => Acyl carrier protein + Octanoate (protein bound)  (cytosol)
   Genes: WP_055728465.1

91. Lipoate synthase
   [4Fe-4S] iron-sulfur cluster + 2 S-Adenosyl-L-methionine + H+ + NAD+ + Octanoate (protein bound) => [2Fe-2S] iron-sulfur cluster + 2 5'-Deoxyadenosine + 2 Fe2+ + Lipoate (protein bound) + 2 L-Methionine + NADH  (cytosol)
   Genes: WP_055726990.1

92. Biotin synthase
   [2Fe-2S] iron-sulfur cluster + S-Adenosyl-L-methionine + Dethiobiotin => [2Fe-1S] desulfurated iron-sulfur cluster + Biotin + 5'-Deoxyadenosine + H+ + L-Methionine  (cytosol)

93. SUF [2Fe-2S] regeneration
   [2Fe-1S] desulfurated iron-sulfur cluster + ATP + H2O + SufBCD scaffold complex + SufSE with bound sulfur => ADP + 5 H+ + Phosphate + SufBCD with bound [2Fe-2S] cluster + SufSE sulfur acceptor complex  (cytosol)
   Genes: WP_055730256.1 and WP_055730292.1 and WP_055730293.1 and WP_055730294.1 and WP_055730296.1

94. SUF [2Fe-2S] Synthesis II
   ATP + FADH2 + 2 Fe2+ + H2O + SufBCD with bound [2Fe-2S] cluster + 2 SufSE with bound sulfur => ADP + FAD + 7 H+ + Phosphate + SufBCD with two bound [2Fe-2S] clusters + 2 SufSE sulfur acceptor complex  (cytosol)

95. SUF [4Fe-4S] Reduction
   FADH2 + 2 H+ + SufBCD with two bound [2Fe-2S] clusters => FAD + SufBCD with bound [4Fe-4S] cluster  (cytosol)
   Genes: WP_055730292.1 and WP_055730293.1 and WP_055730294.1

96. SUF [4Fe-4S] Transfer
   4 H+ + SufBCD with bound [4Fe-4S] cluster => [4Fe-4S] iron-sulfur cluster + SufBCD scaffold complex  (cytosol)
   Genes: WP_055730292.1 and WP_055730293.1 and WP_055730294.1 and WP_079591680.1

97. SUF Cysteine desulfuration
   L-Cysteine + SufSE sulfur acceptor complex => L-Alanine + SufSE with bound sulfur  (cytosol)
   Genes: WP_055730256.1 and WP_055730296.1

98. SUF [2Fe-2S] Transfer
   4 H+ + SufBCD with bound [2Fe-2S] cluster => [2Fe-2S] iron-sulfur cluster + SufBCD scaffold complex  (cytosol)
   Genes: WP_055730292.1 and WP_055730293.1 and WP_055730294.1 and WP_079591680.1

99. 5'-deoxyadenosine nuclosidase
   5'-Deoxyadenosine + H2O => 5'-deoxyribose + Adenine  (cytosol)

100. Ferrochelatase, EC 4.99.1.1
   Fe2+ + Protoporphyrin => 2 H+ + Protoheme  (cytosol)
   Genes: WP_055730506.1

101. Sirohydrochlorin ferrochelatase, EC 4.99.1.4
   Fe2+ + Sirohydrochlorin => 3 H+ + Siroheme  (cytosol)
   Genes: WP_079591286.1

102. 3-methyl-2-oxobutanoate hydroxymethyltransferase, EC 2.1.2.11
   3-Methyl-2-oxobutanoate + H2O + 5,10-Methylenetetrahydrofolate => 2-Dehydropantoate + 5,6,7,8-Tetrahydrofolate  (cytosol)
   Genes: WP_055729326.1

103. 2-dehydropantoate 2-reductase, EC 1.1.1.169
   2-Dehydropantoate + H+ + NADPH => NADP+ + (R)-Pantoate  (cytosol)
   Genes: WP_055730057.1

104. Pantothenate synthase, EC 6.3.2.1
   Beta-Alanine + ATP + (R)-Pantoate => AMP + H+ + (R)-Pantothenate + Diphosphate  (cytosol)
   Genes: WP_055728481.1

105. Pantothenate kinase, EC 2.7.1.33
   ATP + (R)-Pantothenate => D-4'-Phosphopantothenate + ADP + H+  (cytosol)
   Genes: WP_055729207.1

106. Phosphopantothenate-cysteine ligase, EC 6.3.2.5
   D-4'-Phosphopantothenate + CTP + L-Cysteine => N-((R)-4-Phosphopantothenoyl)-L-cysteine + CMP + H+ + Diphosphate  (cytosol)
   Genes: WP_055728324.1

107. Phosphopantothenoylcysteine decarboxylase, EC 4.1.1.36
   N-((R)-4-Phosphopantothenoyl)-L-cysteine + H+ => CO2 + Pantetheine 4'-phosphate  (cytosol)
   Genes: WP_055728324.1

108. Pantetheine-phosphate adenylyltransferase, EC 2.7.7.3
   ATP + H+ + Pantetheine 4'-phosphate => Dephospho-CoA + Diphosphate  (cytosol)
   Genes: WP_055727530.1

109. Dephospho-CoA kinase, EC 2.7.1.24
   ATP + Dephospho-CoA => ADP + CoA + H+  (cytosol)
   Genes: WP_055729908.1 or WP_079591238.1

110. NAD diphosphatase, EC 3.6.1.9
   H2O + NAD+ => AMP + 2 H+ + NMN  (cytosol)
   Genes: WP_055728771.1 or WP_055728874.1

111. Nicotinamide-nucleotide adenylyltransferase, EC 2.7.7.18
   ATP + H+ + NMN => NAD+ + Diphosphate  (cytosol)
   Genes: WP_055730853.1

112. NAD kinase, EC 2.7.1.23
   ATP + NAD+ => ADP + H+ + NADP+  (cytosol)
   Genes: WP_055728014.1

113. NAD synthase (nh3), EC 6.3.1.5
   ATP + Deamino-NAD+ + Ammonium => AMP + H+ + NAD+ + Diphosphate  (cytosol)
   Genes: WP_055729625.1

114. Nicotinamidase, EC 3.5.1.19
   H2O + Nicotinamide => Nicotinate + Ammonium  (cytosol)
   Genes: WP_055727806.1 or WP_079591293.1

115. Nicotinic acid mononucleotide pyrophosphorylase, EC 6.3.4.21
   ATP + H2O + Nicotinate + 5-Phospho-alpha-D-ribose 1-diphosphate => ADP + Nicotinate D-ribonucleotide + Phosphate + Diphosphate  (cytosol)
   Genes: WP_055730150.1

116. Ribosylnicotinamide kinase, EC 2.7.1.22
   ATP + N Ribosylnicotinamide C11H15N2O5 => ADP + H+ + NMN  (cytosol)
   Genes: WP_079592207.1

117. Coproporphyrinogen oxidase (O2 required), EC 1.3.3.3
   Coproporphyrinogen III + 2 H+ + O2 => 2 CO2 + 2 H2O + Protoporphyrinogen IX  (cytosol)
   Genes: WP_055728413.1 or WP_055729459.1

118. Protoporphyrinogen oxidase (aerobic), EC 1.3.3.4
   1.5 O2 + Protoporphyrinogen IX => 3 H2O + Protoporphyrin  (cytosol)
   Genes: WP_055729913.1

119. Oxygen Independent coproporphyrinogen-III oxidase, EC 1.3.99.22
   2 S-Adenosyl-L-methionine + Coproporphyrinogen III => 2 CO2 + 2 5'-Deoxyadenosine + 2 L-Methionine + Protoporphyrinogen IX  (cytosol)
   Genes: WP_055728413.1 or WP_055729804.1

120. Glutamate-1-semialdehyde aminotransferase, EC 5.4.3.8
   L-Glutamate 1-semialdehyde <=> 5-Amino-4-oxopentanoate  (cytosol)
   Genes: WP_055727823.1

121. Porphobilinogen synthase, EC 4.2.1.24
   2 5-Amino-4-oxopentanoate => H+ + 2 H2O + Porphobilinogen  (cytosol)
   Genes: WP_055726274.1

122. Hydroxymethylbilane synthase, EC 4.3.1.8
   H2O + 4 Porphobilinogen => Hydroxymethylbilane + 4 Ammonium  (cytosol)
   Genes: WP_055728694.1

123. Uroporphyrinogen-III synthase, EC 4.2.1.75
   Hydroxymethylbilane => H2O + Uroporphyrinogen III  (cytosol)

124. Uroporphyrinogen methyltransferase, EC 2.1.1.107
   2 S-Adenosyl-L-methionine + Uroporphyrinogen III => 2 S-Adenosyl-L-homocysteine + Dihydrosirohydrochlorin + H+  (cytosol)
   Genes: WP_079591286.1

125. Sirohydrochlorin dehydrogenase (NAD), EC 1.3.1.76
   Dihydrosirohydrochlorin + NAD+ => H+ + NADH + Sirohydrochlorin  (cytosol)
   Genes: WP_079591286.1

126. Uroporphyrinogen decarboxylase (uroporphyrinogen III), EC 4.1.1.37
   4 H+ + Uroporphyrinogen III => 4 CO2 + Coproporphyrinogen III  (cytosol)
   Genes: WP_079592324.1

127. Glutamyl-tRNA reductase, EC 1.2.1.70
   L-Glutamyl-tRNA(Glu) + H+ + NADPH => L-Glutamate 1-semialdehyde + NADP+ + TRNA (Glu)  (cytosol)

128. Glutamyl-tRNA synthetase, EC 6.1.1.24
   ATP + L-Glutamate + TRNA (Glu) => AMP + L-Glutamyl-tRNA(Glu) + Diphosphate  (cytosol)
   Genes: WP_055726411.1 or WP_055727004.1

Genes: WP_055730812.1, WP_055726253.1, WP_055727518.1, WP_055726181.1, WP_055726280.1, WP_055729405.1, WP_055730050.1, WP_055726187.1, WP_055728336.1, WP_055726659.1, WP_055726282.1, WP_055727007.1, WP_079591360.1, WP_055730886.1, WP_055727101.1, WP_055728413.1, WP_055729459.1, WP_055729804.1, WP_055729434.1, WP_055729509.1, WP_055728900.1, WP_055726597.1, WP_055729513.1, WP_055728039.1, WP_079591856.1, WP_055727102.1, WP_055728136.1, WP_055729820.1, WP_079591350.1, WP_055728504.1, WP_055730040.1, WP_055730858.1, WP_055729036.1, WP_055729908.1, WP_079591238.1, WP_055730057.1, WP_055726996.1, WP_055730523.1, WP_055728051.1, WP_055726658.1, WP_055727947.1, WP_055729537.1, WP_055730506.1, WP_055727655.1, WP_055726469.1, WP_055727232.1, WP_055727621.1, WP_055729644.1, WP_055727823.1, WP_055726481.1, WP_055726411.1, WP_055727004.1, WP_079591683.1, WP_055726408.1, WP_055728642.1, WP_055728330.1, WP_055727890.1, WP_055729958.1, WP_055730267.1, WP_055730806.1, WP_055728694.1, WP_055728925.1, WP_055730615.1, WP_055729515.1, WP_079591251.1, WP_055728465.1, WP_055726990.1, WP_055728099.1, WP_079591260.1, WP_055729326.1, WP_055727119.1, WP_055727413.1, WP_079591039.1, WP_055728771.1, WP_055728874.1, WP_055728014.1, WP_055729625.1, WP_055730150.1, WP_055730853.1, WP_055727806.1, WP_079591293.1, WP_055729802.1, WP_079592197.1, WP_055730051.1, WP_055728481.1, WP_055729520.1, WP_055726254.1, WP_055727522.1, WP_055729207.1, WP_055726274.1, WP_055728324.1, WP_055729913.1, WP_055727530.1, WP_079591418.1, WP_055726284.1, WP_055726283.1, WP_079592207.1, WP_055730256.1, WP_055730292.1, WP_055730293.1, WP_055730294.1, WP_055730296.1, WP_079591680.1, WP_055729538.1, WP_079591286.1, WP_055726196.1, WP_079591928.1, WP_079592037.1, WP_079592063.1, WP_079592036.1, WP_055727541.1, WP_079592324.1

Subsystem: Cofactor and Prosthetic Group Biosynthesis